Alternate Carbon Metabolism in Lactobacillus ingluviei str Autruche 4
Subsystem of EMBL GEMs Lactobacillus ingluviei str Autruche 4, a genome-scale metabolic model of Lactobacillus ingluviei str Autruche 4. It holds 58 reactions and 40 genes.
The model file names no subsystems; reactions are grouped by the subsystem or pathway that their identifiers have in BiGG, VMH, KEGG or MetaCyc, so a group may be only a fragment of its pathway.

- D-Ribulose 5-phosphate ⇌ D-Arabinose 5-phosphate in the cytosol. Arabinose-5-phosphate isomerase (EC 5.3.1.13), no gene assigned.
- Adenosine + H2O → Adenine + D-Ribose in the cytosol. Adenosine hydrolase (EC 3.2.2.8), encoded by WP_019206384.1.
- ATP + D-Ribose → ADP + H+ + Alpha-D-Ribose 5-phosphate in the cytosol. Ribokinase (EC 2.7.1.15), encoded by WP_019206575.1.
- Alpha-D-Ribose 1-phosphate ⇌ Alpha-D-Ribose 5-phosphate in the cytosol. Phosphopentomutase (EC 5.4.2, 5.4.2.2, 5.4.2.7), encoded by WP_019205861.1.
- H2O + Alpha-D-Ribose 5-phosphate → Phosphate + D-Ribose in the cytosol. Ribose 5-phosphate phosphatase, encoded by WP_019206354.1.
- N-Acetyl-D-mannosamine + ATP → N-Acetyl-D-mannosamine 6-phosphate + ADP + H+ in the cytosol. N-acetyl-D-mannosamine kinase (EC 2.7.1.60), encoded by WP_019206880.1.
- N-Acetyl-D-mannosamine 6-phosphate ⇌ N-Acetyl-D-glucosamine 6-phosphate in the cytosol. N-acetylmannosamine 6-phosphate epimerase (EC 5.1.3.9), no gene assigned.
- N-Acetyl-D-glucosamine 6-phosphate + H2O → Acetate + D-Glucosamine 6-phosphate in the cytosol. N-acetylglucosamine-6-phosphate deacetylase (EC 3.5.1.25), encoded by WP_019206415.1.
- D-Glucosamine 6-phosphate + H2O → D-Fructose 6-phosphate + Ammonium in the cytosol. Glucosamine-6-phosphate deaminase (EC 3.5.99.6), encoded by WP_019206416.1.
- D-Fructose 6-phosphate + H2O → D-Fructose + Phosphate in the cytosol. D-fructose 6-phosphate phosphatase, encoded by WP_019206354.1.
- ATP + D-Fructose → ADP + D-Fructose 6-phosphate + H+ in the cytosol. Hexokinase (D-fructose:ATP) (EC 2.7.1.4), encoded by WP_019206873.1.
- D-Mannose 6-phosphate ⇌ D-Fructose 6-phosphate in the cytosol. Mannose-6-phosphate isomerase (EC 5.3.1.8), encoded by WP_019206911.1.
- D-Glucose ⇌ D-Fructose in the cytosol. Xylose isomerase (EC 5.3.1.5), encoded by WP_019206598.1.
- D Arabinose ⇌ D-Ribulose in the cytosol. L-fucose isomerase (EC 5.3.1.3), encoded by WP_040469944.1.
- L-Arabinose ⇌ L-Ribulose in the cytosol. L-arabinose isomerase (EC 5.3.1.4), encoded by WP_019206559.1.
- ATP + L-Ribulose → ADP + H+ + L-Ribulose 5-phosphate in the cytosol. L-ribulokinase (L-ribulose) (EC 2.7.1.16), encoded by WP_019206555.1.
- L-Ribulose 5-phosphate ⇌ D-Xylulose 5-phosphate in the cytosol. L-ribulose-phosphate 4-epimerase (EC 5.1.3.4), encoded by WP_019206556.1.
- L-Arginine + H2O → L-Citrulline + Ammonium in the cytosol. Arginine deiminase (EC 3.5.3.6), encoded by WP_019206977.1.
- Butanal + H2O + Ferredoxin (oxidized form 4:2) ⇌ Butyrate (n-C4:0) + 3 H+ + Ferredoxin (reduced form 4:2) in the cytosol. Butyraldehyde:ferredoxin oxidoreductase, no gene assigned.
- Cytidine + H2O → Cytosine + D-Ribose in the cytosol. Cytidine hydrolase (EC 3.2.2.8), encoded by WP_019206188.1 or WP_019206384.1 or WP_019206637.1.
- ATP + Deoxyribose → 2-Deoxy-D-ribose 5-phosphate + ADP + H+ in the cytosol. Deoxyribokinase (EC 2.7.1.15), encoded by WP_019206575.1 or WP_040470083.1.
- 2-Deoxy-D-ribose 5-phosphate → Acetaldehyde + Glyceraldehyde 3-phosphate in the cytosol. Deoxyribose-phosphate aldolase (EC 4.1.2.4), encoded by WP_019205862.1.
- 2-Deoxy-D-ribose 1-phosphate ⇌ 2-Deoxy-D-ribose 5-phosphate in the cytosol. Phosphopentomutase 2 (deoxyribose) (EC 5.4.2.7), encoded by WP_019205861.1.
- H2O + Sucrose 6-phosphate → D-Fructose + D-Glucose 6-phosphate in the cytosol. Beta-fructofuranosidase (EC 3.2.1.26), encoded by WP_019205644.1.
- D-Glucose 1-phosphate ⇌ D-Glucose 6-phosphate in the cytosol. Phosphoglucomutase (EC 5.4.2.5), encoded by WP_019206055.1.
- D-Glucose 6-phosphate + UDPglucose → H+ + Alpha,alpha'-Trehalose 6-phosphate + UDP in the cytosol. Alpha,alpha-trehalose-phosphate synthase (UDP-forming) (EC 2.4.1.15), no gene assigned.
- H2O + Alpha,alpha'-Trehalose 6-phosphate → D-Glucose 6-phosphate + D-Glucose in the cytosol. Trehalose-6-phosphate hydrolase (EC 3.2.1.93), encoded by WP_019206240.1.
- H2O + Melibiose → D-Galactose + D-Glucose in the cytosol. A-galactosidase (melibiose) (EC 3.2.1.22), encoded by WP_019206307.1 or WP_019206446.1.
- ATP + D-Galactose ⇌ ADP + Alpha-D-Galactose 1-phosphate + H+ in the cytosol. Galactokinase (EC 2.7.1.6), encoded by WP_019206304.1.
- Alpha-D-Galactose 1-phosphate + UDPglucose ⇌ D-Glucose 1-phosphate + UDPgalactose in the cytosol. UDPglucose--hexose-1-phosphate uridylyltransferase (EC 2.7.7.12), no gene assigned.
- UDPglucose ⇌ UDPgalactose in the cytosol. UDPglucose 4-epimerase (EC 5.1.3.2), encoded by WP_019205153.1.
- ATP + D-Gluconate → 6-Phospho-D-gluconate + ADP + H+ in the cytosol. Gluconokinase (EC 2.7.1.12), encoded by WP_019205947.1.
- (3S)-3-Hydroxyadipyl-CoA + Nicotinamide adenine dinucleotide ⇌ H+ + Nicotinamide adenine dinucleotide - reduced + 3-Oxoadipyl-CoA in the cytosol. 3-hydroxyadipyl-CoA dehydrogenase (NAD+) (EC 1.1.1.35), no gene assigned.
- H+ + Hydroxypyruvate + Nicotinamide adenine dinucleotide - reduced → (R)-Glycerate + Nicotinamide adenine dinucleotide in the cytosol. Hydroxypyruvate reductase (NADH) (EC 1.1.1.81), encoded by WP_019206466.1 or WP_019206755.1.
- H2O + Lactose → D-Galactose + D-Glucose in the cytosol. B-galactosidase (EC 3.2.1.23), encoded by WP_019206913.1.
- H2O + Maltoheptaose → D-Glucose + Maltohexaose in the cytosol. Maltodextrin glucosidase (maltoheptaose) (EC 3.2.1.20), encoded by WP_019206240.1 or WP_019206446.1.
- H2O + Maltohexaose → D-Glucose + Maltopentaose in the cytosol. Maltodextrin glucosidase (maltohexaose) (EC 3.2.1.20), encoded by WP_019206240.1 or WP_019206446.1.
- H2O + Maltopentaose → D-Glucose + Maltotetraose in the cytosol. Maltodextrin glucosidase (maltopentaose) (EC 3.2.1.74), encoded by WP_019206240.1 or WP_019206446.1.
- H2O + Maltotetraose → D-Glucose + Maltotriose in the cytosol. Maltodextrin glucosidase (maltotetraose), encoded by WP_019206240.1 or WP_019206446.1.
- H2O + Maltotriose → D-Glucose + Maltose in the cytosol. Maltodextrin glucosidase (maltotriose) (EC 3.2.1.20), encoded by WP_019206240.1 or WP_019206446.1.
- Succinyl-CoA → (R)-Methylmalonyl-CoA in the cytosol. Methylmalonyl-CoA mutase (EC 5.4.99.2), encoded by WP_019206756.1.
- (R)-Methylmalonyl-CoA ⇌ (S)-Methylmalonyl-CoA in the cytosol. Methylmalonyl-CoA epimerase (EC 5.1.99.1), no gene assigned.
- H2O + 2-Oxopent-4-enoate → 4-Hydroxy-2-oxopentanoate in the cytosol. 2-oxopent-4-enoate hydratase (EC 4.2.1.80), encoded by WP_019206650.1.
- 4-Hydroxy-2-oxopentanoate → Acetaldehyde + Pyruvate in the cytosol. 4-hydroxy-2-oxopentanoate aldolase (EC 4.1.3.39), no gene assigned.
- D-Mannose 1-phosphate ⇌ D-Mannose 6-phosphate in the cytosol. Phosphomannomutase (EC 5.4.2.8), encoded by WP_019206867.1.
- H2O + D-Mannose 6-phosphate → D-Mannose + Phosphate in the cytosol. Mannose 6-phosphate phosphatase, encoded by WP_019206354.1.
- ATP + D-Mannose → ADP + H+ + D-Mannose 6-phosphate in the cytosol. Hexokinase (D-mannose:ATP) (EC 2.7.1.7), no gene assigned.
- H2O + Sucrose → D-Fructose + D-Glucose in the cytosol. Sucrose hydrolyzing enzyme (EC 3.2.1.48), encoded by WP_019205644.1 or WP_019206240.1.
- H2O + Uridine → D-Ribose + Uracil in the cytosol. Uridine hydrolase (EC 3.2.2.3), encoded by WP_019206188.1 or WP_019206384.1 or WP_019206637.1.
- D-Xylose ⇌ D-Xylulose in the cytosol. Xylose isomerase (EC 5.3.1.5), encoded by WP_019206598.1.
- ATP + D-Xylulose → ADP + H+ + D-Xylulose 5-phosphate in the cytosol. Xylulokinase (EC 2.7.1.17), encoded by WP_019206599.1.
- ATP + Coenzyme A + Propionate (n-C3:0) → ADP + Phosphate + Propanoyl-CoA in the cytosol. Acetate-CoA ligase (ADP-forming) (EC 6.2.1.13), no gene assigned.
- Phosphate + Propanoyl-CoA → Coenzyme A + Propanoyl phosphate in the cytosol. Phosphate acetyltransferase (EC 2.3.1.8), encoded by WP_019206062.1 or WP_040469764.1.
- ADP + Propanoyl phosphate ⇌ ATP + Propionate (n-C3:0) in the cytosol. Propionate kinase (EC 2.7.2.15), encoded by WP_019206822.1.
- Glycerol 3-phosphate + Nicotinamide adenine dinucleotide phosphate ⇌ Dihydroxyacetone phosphate + H+ + Nicotinamide adenine dinucleotide phosphate - reduced in the cytosol. Glycerol-3-phosphate dehydrogenase (NADP) (EC 1.1.1.94), encoded by WP_019206878.1.
- Glycerol 3-phosphate + H2O → Glycerol + Phosphate in the cytosol. Glycerol-3-phosphatase (EC 3.1.3.21), encoded by WP_019206354.1.
- Glycerol + Nicotinamide adenine dinucleotide → Dihydroxyacetone + H+ + Nicotinamide adenine dinucleotide - reduced in the cytosol. Glycerol dehydrogenase (EC 1.1.1.6), encoded by WP_019206652.1.
- ATP + Glycerol → ADP + Glycerol 3-phosphate + H+ in the cytosol. Glycerol kinase (EC 2.7.1.30), encoded by WP_019205518.1.

Genes: WP_019206384.1, WP_019206415.1, WP_019206880.1, WP_040469944.1, WP_019206559.1, WP_019206977.1, WP_019206188.1, WP_019206637.1, WP_019206575.1, WP_040470083.1, WP_019205862.1, WP_019206354.1, WP_019205644.1, WP_019206878.1, WP_019206416.1, WP_019206304.1, WP_019206307.1, WP_019206446.1, WP_019206652.1, WP_019205518.1, WP_019205947.1, WP_019206873.1, WP_019206466.1, WP_019206755.1, WP_019206913.1, WP_019206911.1, WP_019206240.1, WP_019206756.1, WP_019206650.1, WP_019206055.1, WP_019206867.1, WP_019206822.1, WP_019205861.1, WP_019206062.1, WP_040469764.1, WP_019206555.1, WP_019206556.1, WP_019205153.1, WP_019206598.1, WP_019206599.1